Organism: Escherichia coli O6:H1 (strain CFT073 / ATCC 700928 / UPEC)
Category: Metabolite Pathway / Metabolic
Propagated by homology from SMP0642476

Summary:
Phospholipids are membrane components in E. coli. The major phospholipids of E. coli are phosphatidylethanolamine, phosphatidylglycerol, and cardiolipin. All phospholipids contain sn-glycerol-3-phosphate esterified with fatty acids at the sn-1 and sn-2 positions. The reaction starts from a glycerone phosphate (dihydroxyacetone phosphate) produced in glycolysis. The glycerone phosphate is transformed into an sn-glycerol 3-phosphate (glycerol 3 phosphate) by NADPH-driven glycerol-3-phosphate dehydrogenase. sn-Glycerol 3-phosphate is transformed to a 1-acyl-sn-glycerol 3-phosphate (lysophosphatidic acid). This can be achieved by an sn-glycerol-3-phosphate acyltransferase that interacts either with a long-chain acyl-CoA or with an acyl-[acp]. The 1-acyl-sn-glycerol 3-phosphate is transformed into a 1,2-diacyl-sn-glycerol 3-phosphate (phosphatidic acid) through a 1-acylglycerol-3-phosphate O-acyltransferase. This compound is then converted into a CPD-diacylglycerol through a CTP phosphatidate cytididyltransferase. CPD-diacylglycerol can be transformed either into an L-1-phosphatidylserine or an L-1-phosphatidylglycerol-phosphate through a phosphatidylserine synthase or a phosphatidylglycerophosphate synthase, respectively. The L-1-phosphatidylserine transforms into L-1-phosphatidylethanolamine through a phosphatidylserine decarboxylase. On the other hand, L-1-phosphatidylglycerol-phosphate gets transformed into an L-1-phosphatidyl-glycerol through a phosphatidylglycerophosphatase. These 2 products combine to produce a cardiolipin and an ethanolamine. The L-1 phosphatidyl-glycerol can also interact with cardiolipin synthase resulting in a glycerol and a cardiolipin.

References:
PMID 8041620, PMID 9278503, PMID 16738553, PMID 10074094, PMID 6251087, PMID 6997313, PMID 1557036, PMID 2995358, PMID 2002065, PMID 9205837, PMID 3042771, PMID 7610040, PMID 8905232

Pathway: Cardiolipin Biosynthesis CL(18:1(9Z)/18:1(9Z)/19:0cycw7/16:0) (SMP0672423)